Results_IEM_Recon3DStar (opencobra/COBRA.papers): Linoleate metabolism
Organism: Homo sapiens
3 reactions and 3 genes.

- H2O + 12(13)-EpOME <-> 12,13-hydroxyoctadec-9(Z)-enoate in the cytosol. Microsomal Epoxide Hydrolase (EC 2.3.1.16), encoded by EPHX2. PMID 10970790.
- H2O + 9(10)-EpOME <-> 9,10-hydroxyoctadec-12(Z)-enoate in the cytosol. Microsomal Epoxide Hydrolase (EC 2.3.1.16), encoded by EPHX2. PMID 10970790.
- O2 + Linoleic acid (all cis C18:2) n-6 -> H+ + 13(S)-HPODE(1-) in the cytosol. Linoleate 13S-Lipoxygenase, encoded by ALOX15 or ALOX15B. found in diet (FDB012148).